One subsystem of AGORA 1.03 Klebsiella oxytoca KCTC 1686, a genome-scale metabolic model of Klebsiella oxytoca KCTC 1686: 13 reactions and 14 genes.

1. 5-Hydroxy-L-Tryptophan Decarboxy-Lyase, EC 4.1.1.28
   5-hydroxy-L-tryptophan + H+ -> CO2 + serotonin(1+)  (cytosol)
   Genes: g.23273.CDS.1672

2. 5-Hydroxykynurenamine Decarboxy-Lyase, EC 4.1.1.28
   5-hydroxykynurenine + H+ -> 5-Hydroxykynurenamine + CO2  (cytosol)
   Genes: g.23273.CDS.1672

3. Acetyl Coenzyme A C-Acetyltransferase, EC 2.3.1.9
   2 Acetyl-CoA <-> Acetoacetyl-CoA + CoA  (cytosol)
   Genes: (g.23273.CDS.5311 or g.23273.CDS.1799 or g.23273.CDS.495 or g.23273.CDS.703 or g.23273.CDS.2) or (g.23273.CDS.4585 or g.23273.CDS.1799 or g.23273.CDS.3131 or g.23273.CDS.495 or g.23273.CDS.5311 or g.23273.CDS.2 or g.23273.CDS.703)

4. anthranilate synthase, EC 4.1.3.27
   chorismate + L-glutamine -> anthranilate + L-glutamate(1-) + H+ + pyruvate  (cytosol)
   Genes: 1006551.4.peg.3673 or 1006551.4.peg.3674

5. anthranilate phosphoribosyltransferase, EC 2.4.2.18
   anthranilate + 5-Phospho-alpha-D-ribose 1-diphosphate -> Diphosphate + N-(5-Phospho-D-ribosyl)anthranilate  (cytosol)
   Genes: 1006551.4.peg.3673

6. phosphoribosylanthranilate isomerase, EC 5.3.1.24
   N-(5-Phospho-D-ribosyl)anthranilate <-> 1-(2-Carboxyphenylamino)-1-deoxy-D-ribulose 5-phosphate  (cytosol)
   Genes: 1006551.4.peg.3672

7. indole-3-glycerol-phosphate synthase, EC 4.1.1.48
   1-(2-Carboxyphenylamino)-1-deoxy-D-ribulose 5-phosphate + H+ -> C-(3-Indolyl)-glycerol 3-phosphate + CO2 + H2O  (cytosol)
   Genes: 1006551.4.peg.3672

8. tryptophan synthase (indoleglycerol phosphate), EC 4.2.1.20
   C-(3-Indolyl)-glycerol 3-phosphate + L-serine -> Glyceraldehyde 3-phosphate + H2O + L-tryptophan  (cytosol)
   Genes: 1006551.4.peg.3670 or 1006551.4.peg.3671

9. L-Tryptophan Decarboxy-Lyase, EC 4.1.1.28
   H+ + L-tryptophan -> CO2 + tryptaminium  (cytosol)
   Genes: g.23273.CDS.1672

10. Tryptophanase (L-tryptophan) irreversible
   H2O + L-tryptophan -> Indole + Ammonium + pyruvate  (cytosol)
   Genes: g.23273.CDS.1394

11. tryptophan synthase (indole), EC 4.2.1.122, 4.2.1.20
   Indole + L-serine -> H2O + L-tryptophan  (cytosol)
   Genes: 1006551.4.peg.3670 or 1006551.4.peg.3671

12. tryptophan synthase (indoleglycerol phosphate), EC 4.1.2.8, 4.2.1.20
   C-(3-Indolyl)-glycerol 3-phosphate -> Glyceraldehyde 3-phosphate + Indole  (cytosol)
   Genes: 1006551.4.peg.3670 or 1006551.4.peg.3671

13. anthranilate synthase 2, EC 4.1.3.27
   chorismate + Ammonium -> anthranilate + H2O + H+ + pyruvate  (cytosol)
   Genes: 1006551.4.peg.3673 or 1006551.4.peg.3674

Genes: g.23273.CDS.1672, g.23273.CDS.5311, g.23273.CDS.1799, g.23273.CDS.495, g.23273.CDS.703, g.23273.CDS.2, g.23273.CDS.4585, g.23273.CDS.3131, 1006551.4.peg.3673, 1006551.4.peg.3674, 1006551.4.peg.3672, g.23273.CDS.1394, 1006551.4.peg.3670, 1006551.4.peg.3671

Subsystem: Tryptophan metabolism